One subsystem of AGORA2 Bacillus toyonensis HuB4 10, a genome-scale metabolic model of Bacillus toyonensis HuB4 10, version 2.01: 184 reactions and 232 genes (part 1 of 3).

1. 2-Hydroxyphenylacetate transport in via proton symport reversible
   2-Hydroxyphenylacetate [extracellular space] + H+ [extracellular space] <=> 2-Hydroxyphenylacetate [cytosol] + H+ [cytosol]

2. 2-Oxobutanoate transport via proton symport, reversible
   2-Oxobutanoate [extracellular space] + H+ [extracellular space] <=> 2-Oxobutanoate [cytosol] + H+ [cytosol]

3. 5-aminosalicylic acid permease
   5-Aminosalicylic Acid (Mesalamine) [extracellular space] <=> 5-Aminosalicylic Acid (Mesalamine) [cytosol]

4. 5-Fluorouracil transport via Faciliated Diffusion
   5-Fluorouracil [extracellular space] <=> 5-Fluorouracil [cytosol]
   Genes: 1053210.3.3725.peg

5. Transport of 4-Aminobutyrate  via Proton Symport, Reversible
   4-Aminobutanoate [extracellular space] + H+ [extracellular space] <=> 4-Aminobutanoate [cytosol] + H+ [cytosol]
   Genes: Bacillus_toyonensis_HuB4_10__.RAST.CDS.2971

6. N-Acetyl-5-Aminosalicylic Acid permease
   N-Acetyl-5-Aminosalicylic Acid [cytosol] <=> N-Acetyl-5-Aminosalicylic Acid [extracellular space]

7. Acetoacetate Transport via Proton Symport
   Acetoacetate [extracellular space] + H+ [extracellular space] <=> Acetoacetate [cytosol] + H+ [cytosol]
   Genes: Bacillus_toyonensis_HuB4_10__.RAST.CDS.2523

8. Acetaldehyde Reversible Transport
   Acetaldehyde [extracellular space] <=> Acetaldehyde [cytosol]

9. N-acetylglucosamine transport via proton symport irreversible
   N-acetyl-D-glucosamine [extracellular space] + H+ [extracellular space] => N-acetyl-D-glucosamine [cytosol] + H+ [cytosol]

10. N-Acetyl-D-glucosamine transport via PEP:Pyr PTS, EC 2.7.1.69
   N-acetyl-D-glucosamine [extracellular space] + Phosphoenolpyruvate [cytosol] => N-acetyl-D-glucosamine 6-phosphate(2-) [cytosol] + Pyruvate [cytosol]
   Genes: unknown gene and (Bacillus_toyonensis_HuB4_10__.RAST.CDS.3326 or Bacillus_toyonensis_HuB4_10__.RAST.CDS.5026) and Bacillus_toyonensis_HuB4_10__.RAST.CDS.3324 and (Bacillus_toyonensis_HuB4_10__.RAST.CDS.3326 or Bacillus_toyonensis_HuB4_10__.RAST.CDS.5026)

11. N-Acetylisoniazid permease
   N-Acetylisoniazid [cytosol] <=> N-Acetylisoniazid [extracellular space]

12. R acetoin diffusion
   (R)-Acetoin [extracellular space] <=> (R)-Acetoin [cytosol]

13. acetate transporter
   Acetate [extracellular space] <=> Acetate [cytosol]

14. Adenosine Transport Cnt3
   Adenosine [extracellular space] + H+ [extracellular space] <=> Adenosine [cytosol] + H+ [cytosol]

15. Adenosylcobalamin transport via ABC system
   Adenosylcobalamin [extracellular space] + ATP [cytosol] + H2O [cytosol] => Adenosylcobalamin [cytosol] + ADP [cytosol] + H+ [cytosol] + phosphate [cytosol]
   Genes: 1053210.3.3602_54.peg

16. L-alanyl-L-aspartate transport via ABC system
   L-alanyl-L-aspartate [extracellular space] + ATP [cytosol] + H2O [cytosol] => ADP [cytosol] + L-alanyl-L-aspartate [cytosol] + H+ [cytosol] + phosphate [cytosol]
   Genes: (Bacillus_toyonensis_HuB4_10__.RAST.CDS.5254 or Bacillus_toyonensis_HuB4_10__.RAST.CDS.5294 or Bacillus_toyonensis_HuB4_10__.RAST.CDS.171 or Bacillus_toyonensis_HuB4_10__.RAST.CDS.434) or (Bacillus_toyonensis_HuB4_10__.RAST.CDS.5296 or Bacillus_toyonensis_HuB4_10__.RAST.CDS.79 or Bacillus_toyonensis_HuB4_10__.RAST.CDS.5256 or Bacillus_toyonensis_HuB4_10__.RAST.CDS.1517 or Bacillus_toyonensis_HuB4_10__.RAST.CDS.1631 or Bacillus_toyonensis_HuB4_10__.RAST.CDS.432 or Bacillus_toyonensis_HuB4_10__.RAST.CDS.169) or (Bacillus_toyonensis_HuB4_10__.RAST.CDS.5255 or Bacillus_toyonensis_HuB4_10__.RAST.CDS.433 or Bacillus_toyonensis_HuB4_10__.RAST.CDS.5295 or Bacillus_toyonensis_HuB4_10__.RAST.CDS.170) or (Bacillus_toyonensis_HuB4_10__.RAST.CDS.5755 or Bacillus_toyonensis_HuB4_10__.RAST.CDS.2809 or Bacillus_toyonensis_HuB4_10__.RAST.CDS.430 or Bacillus_toyonensis_HuB4_10__.RAST.CDS.5289 or Bacillus_toyonensis_HuB4_10__.RAST.CDS.2807 or Bacillus_toyonensis_HuB4_10__.RAST.CDS.120 or Bacillus_toyonensis_HuB4_10__.RAST.CDS.1247 or Bacillus_toyonensis_HuB4_10__.RAST.CDS.167 or Bacillus_toyonensis_HuB4_10__.RAST.CDS.2098 or Bacillus_toyonensis_HuB4_10__.RAST.CDS.1057 or Bacillus_toyonensis_HuB4_10__.RAST.CDS.2808 or Bacillus_toyonensis_HuB4_10__.RAST.CDS.5635 or Bacillus_toyonensis_HuB4_10__.RAST.CDS.5258 or Bacillus_toyonensis_HuB4_10__.RAST.CDS.436 or Bacillus_toyonensis_HuB4_10__.RAST.CDS.5293 or Bacillus_toyonensis_HuB4_10__.RAST.CDS.5288 or Bacillus_toyonensis_HuB4_10__.RAST.CDS.2133)

17. L-alanyl-L-glutamine transport via ABC system
   L-alanyl-L-glutamine [extracellular space] + ATP [cytosol] + H2O [cytosol] => ADP [cytosol] + L-alanyl-L-glutamine [cytosol] + H+ [cytosol] + phosphate [cytosol]
   Genes: (Bacillus_toyonensis_HuB4_10__.RAST.CDS.5254 or Bacillus_toyonensis_HuB4_10__.RAST.CDS.5294 or Bacillus_toyonensis_HuB4_10__.RAST.CDS.171 or Bacillus_toyonensis_HuB4_10__.RAST.CDS.434) or (Bacillus_toyonensis_HuB4_10__.RAST.CDS.5296 or Bacillus_toyonensis_HuB4_10__.RAST.CDS.79 or Bacillus_toyonensis_HuB4_10__.RAST.CDS.1517 or Bacillus_toyonensis_HuB4_10__.RAST.CDS.5256 or Bacillus_toyonensis_HuB4_10__.RAST.CDS.1631 or Bacillus_toyonensis_HuB4_10__.RAST.CDS.432 or Bacillus_toyonensis_HuB4_10__.RAST.CDS.169) or (Bacillus_toyonensis_HuB4_10__.RAST.CDS.5255 or Bacillus_toyonensis_HuB4_10__.RAST.CDS.170 or Bacillus_toyonensis_HuB4_10__.RAST.CDS.433 or Bacillus_toyonensis_HuB4_10__.RAST.CDS.5295) or (Bacillus_toyonensis_HuB4_10__.RAST.CDS.2809 or Bacillus_toyonensis_HuB4_10__.RAST.CDS.5289 or Bacillus_toyonensis_HuB4_10__.RAST.CDS.430 or Bacillus_toyonensis_HuB4_10__.RAST.CDS.5755 or Bacillus_toyonensis_HuB4_10__.RAST.CDS.120 or Bacillus_toyonensis_HuB4_10__.RAST.CDS.1247 or Bacillus_toyonensis_HuB4_10__.RAST.CDS.167 or Bacillus_toyonensis_HuB4_10__.RAST.CDS.2807 or Bacillus_toyonensis_HuB4_10__.RAST.CDS.2808 or Bacillus_toyonensis_HuB4_10__.RAST.CDS.1057 or Bacillus_toyonensis_HuB4_10__.RAST.CDS.5635 or Bacillus_toyonensis_HuB4_10__.RAST.CDS.2098 or Bacillus_toyonensis_HuB4_10__.RAST.CDS.2133 or Bacillus_toyonensis_HuB4_10__.RAST.CDS.5288 or Bacillus_toyonensis_HuB4_10__.RAST.CDS.5293 or Bacillus_toyonensis_HuB4_10__.RAST.CDS.436 or Bacillus_toyonensis_HuB4_10__.RAST.CDS.5258)

18. L-alanyl-L-glutamate transport via ABC system
   L-alanyl-L-glutamate [extracellular space] + ATP [cytosol] + H2O [cytosol] => ADP [cytosol] + L-alanyl-L-glutamate [cytosol] + H+ [cytosol] + phosphate [cytosol]
   Genes: (Bacillus_toyonensis_HuB4_10__.RAST.CDS.5254 or Bacillus_toyonensis_HuB4_10__.RAST.CDS.5294 or Bacillus_toyonensis_HuB4_10__.RAST.CDS.171 or Bacillus_toyonensis_HuB4_10__.RAST.CDS.434) or (Bacillus_toyonensis_HuB4_10__.RAST.CDS.5256 or Bacillus_toyonensis_HuB4_10__.RAST.CDS.1517 or Bacillus_toyonensis_HuB4_10__.RAST.CDS.1631 or Bacillus_toyonensis_HuB4_10__.RAST.CDS.432 or Bacillus_toyonensis_HuB4_10__.RAST.CDS.169 or Bacillus_toyonensis_HuB4_10__.RAST.CDS.5296 or Bacillus_toyonensis_HuB4_10__.RAST.CDS.79) or (Bacillus_toyonensis_HuB4_10__.RAST.CDS.5255 or Bacillus_toyonensis_HuB4_10__.RAST.CDS.170 or Bacillus_toyonensis_HuB4_10__.RAST.CDS.433 or Bacillus_toyonensis_HuB4_10__.RAST.CDS.5295) or (Bacillus_toyonensis_HuB4_10__.RAST.CDS.5288 or Bacillus_toyonensis_HuB4_10__.RAST.CDS.2133 or Bacillus_toyonensis_HuB4_10__.RAST.CDS.436 or Bacillus_toyonensis_HuB4_10__.RAST.CDS.5258 or Bacillus_toyonensis_HuB4_10__.RAST.CDS.5293 or Bacillus_toyonensis_HuB4_10__.RAST.CDS.1057 or Bacillus_toyonensis_HuB4_10__.RAST.CDS.2808 or Bacillus_toyonensis_HuB4_10__.RAST.CDS.5635 or Bacillus_toyonensis_HuB4_10__.RAST.CDS.2098 or Bacillus_toyonensis_HuB4_10__.RAST.CDS.120 or Bacillus_toyonensis_HuB4_10__.RAST.CDS.1247 or Bacillus_toyonensis_HuB4_10__.RAST.CDS.167 or Bacillus_toyonensis_HuB4_10__.RAST.CDS.2807 or Bacillus_toyonensis_HuB4_10__.RAST.CDS.2809 or Bacillus_toyonensis_HuB4_10__.RAST.CDS.430 or Bacillus_toyonensis_HuB4_10__.RAST.CDS.5289 or Bacillus_toyonensis_HuB4_10__.RAST.CDS.5755)

19. L-alanylglycine transport via ABC system
   L-alanylglycine [extracellular space] + ATP [cytosol] + H2O [cytosol] => ADP [cytosol] + L-alanylglycine [cytosol] + H+ [cytosol] + phosphate [cytosol]
   Genes: (Bacillus_toyonensis_HuB4_10__.RAST.CDS.5254 or Bacillus_toyonensis_HuB4_10__.RAST.CDS.171 or Bacillus_toyonensis_HuB4_10__.RAST.CDS.434 or Bacillus_toyonensis_HuB4_10__.RAST.CDS.5294) or (Bacillus_toyonensis_HuB4_10__.RAST.CDS.79 or Bacillus_toyonensis_HuB4_10__.RAST.CDS.5296 or Bacillus_toyonensis_HuB4_10__.RAST.CDS.5256 or Bacillus_toyonensis_HuB4_10__.RAST.CDS.1631 or Bacillus_toyonensis_HuB4_10__.RAST.CDS.1517 or Bacillus_toyonensis_HuB4_10__.RAST.CDS.432 or Bacillus_toyonensis_HuB4_10__.RAST.CDS.169) or (Bacillus_toyonensis_HuB4_10__.RAST.CDS.5255 or Bacillus_toyonensis_HuB4_10__.RAST.CDS.170 or Bacillus_toyonensis_HuB4_10__.RAST.CDS.5295 or Bacillus_toyonensis_HuB4_10__.RAST.CDS.433) or (Bacillus_toyonensis_HuB4_10__.RAST.CDS.2133 or Bacillus_toyonensis_HuB4_10__.RAST.CDS.5288 or Bacillus_toyonensis_HuB4_10__.RAST.CDS.436 or Bacillus_toyonensis_HuB4_10__.RAST.CDS.5258 or Bacillus_toyonensis_HuB4_10__.RAST.CDS.5293 or Bacillus_toyonensis_HuB4_10__.RAST.CDS.5635 or Bacillus_toyonensis_HuB4_10__.RAST.CDS.1057 or Bacillus_toyonensis_HuB4_10__.RAST.CDS.2808 or Bacillus_toyonensis_HuB4_10__.RAST.CDS.2098 or Bacillus_toyonensis_HuB4_10__.RAST.CDS.1247 or Bacillus_toyonensis_HuB4_10__.RAST.CDS.167 or Bacillus_toyonensis_HuB4_10__.RAST.CDS.120 or Bacillus_toyonensis_HuB4_10__.RAST.CDS.2807 or Bacillus_toyonensis_HuB4_10__.RAST.CDS.430 or Bacillus_toyonensis_HuB4_10__.RAST.CDS.5289 or Bacillus_toyonensis_HuB4_10__.RAST.CDS.2809 or Bacillus_toyonensis_HuB4_10__.RAST.CDS.5755)

20. L-alanyl-L-histidine transport via ABC system
   L-alanyl-L-histidine [extracellular space] + ATP [cytosol] + H2O [cytosol] => ADP [cytosol] + L-alanyl-L-histidine [cytosol] + H+ [cytosol] + phosphate [cytosol]
   Genes: (Bacillus_toyonensis_HuB4_10__.RAST.CDS.171 or Bacillus_toyonensis_HuB4_10__.RAST.CDS.434 or Bacillus_toyonensis_HuB4_10__.RAST.CDS.5294 or Bacillus_toyonensis_HuB4_10__.RAST.CDS.5254) or (Bacillus_toyonensis_HuB4_10__.RAST.CDS.5256 or Bacillus_toyonensis_HuB4_10__.RAST.CDS.1631 or Bacillus_toyonensis_HuB4_10__.RAST.CDS.1517 or Bacillus_toyonensis_HuB4_10__.RAST.CDS.169 or Bacillus_toyonensis_HuB4_10__.RAST.CDS.432 or Bacillus_toyonensis_HuB4_10__.RAST.CDS.79 or Bacillus_toyonensis_HuB4_10__.RAST.CDS.5296) or (Bacillus_toyonensis_HuB4_10__.RAST.CDS.5255 or Bacillus_toyonensis_HuB4_10__.RAST.CDS.433 or Bacillus_toyonensis_HuB4_10__.RAST.CDS.5295 or Bacillus_toyonensis_HuB4_10__.RAST.CDS.170) or (Bacillus_toyonensis_HuB4_10__.RAST.CDS.2133 or Bacillus_toyonensis_HuB4_10__.RAST.CDS.5288 or Bacillus_toyonensis_HuB4_10__.RAST.CDS.436 or Bacillus_toyonensis_HuB4_10__.RAST.CDS.5258 or Bacillus_toyonensis_HuB4_10__.RAST.CDS.5293 or Bacillus_toyonensis_HuB4_10__.RAST.CDS.1057 or Bacillus_toyonensis_HuB4_10__.RAST.CDS.2808 or Bacillus_toyonensis_HuB4_10__.RAST.CDS.5635 or Bacillus_toyonensis_HuB4_10__.RAST.CDS.2098 or Bacillus_toyonensis_HuB4_10__.RAST.CDS.120 or Bacillus_toyonensis_HuB4_10__.RAST.CDS.1247 or Bacillus_toyonensis_HuB4_10__.RAST.CDS.167 or Bacillus_toyonensis_HuB4_10__.RAST.CDS.2807 or Bacillus_toyonensis_HuB4_10__.RAST.CDS.2809 or Bacillus_toyonensis_HuB4_10__.RAST.CDS.430 or Bacillus_toyonensis_HuB4_10__.RAST.CDS.5289 or Bacillus_toyonensis_HuB4_10__.RAST.CDS.5755)

21. L-alanyl-L-leucine transport via ABC system
   L-alanyl-L-leucine [extracellular space] + ATP [cytosol] + H2O [cytosol] => ADP [cytosol] + L-alanyl-L-leucine [cytosol] + H+ [cytosol] + phosphate [cytosol]
   Genes: (Bacillus_toyonensis_HuB4_10__.RAST.CDS.5254 or Bacillus_toyonensis_HuB4_10__.RAST.CDS.434 or Bacillus_toyonensis_HuB4_10__.RAST.CDS.171 or Bacillus_toyonensis_HuB4_10__.RAST.CDS.5294) or (Bacillus_toyonensis_HuB4_10__.RAST.CDS.1631 or Bacillus_toyonensis_HuB4_10__.RAST.CDS.5256 or Bacillus_toyonensis_HuB4_10__.RAST.CDS.1517 or Bacillus_toyonensis_HuB4_10__.RAST.CDS.169 or Bacillus_toyonensis_HuB4_10__.RAST.CDS.432 or Bacillus_toyonensis_HuB4_10__.RAST.CDS.5296 or Bacillus_toyonensis_HuB4_10__.RAST.CDS.79) or (Bacillus_toyonensis_HuB4_10__.RAST.CDS.5255 or Bacillus_toyonensis_HuB4_10__.RAST.CDS.5295 or Bacillus_toyonensis_HuB4_10__.RAST.CDS.433 or Bacillus_toyonensis_HuB4_10__.RAST.CDS.170) or (Bacillus_toyonensis_HuB4_10__.RAST.CDS.2098 or Bacillus_toyonensis_HuB4_10__.RAST.CDS.5635 or Bacillus_toyonensis_HuB4_10__.RAST.CDS.2808 or Bacillus_toyonensis_HuB4_10__.RAST.CDS.1057 or Bacillus_toyonensis_HuB4_10__.RAST.CDS.5293 or Bacillus_toyonensis_HuB4_10__.RAST.CDS.5258 or Bacillus_toyonensis_HuB4_10__.RAST.CDS.436 or Bacillus_toyonensis_HuB4_10__.RAST.CDS.5288 or Bacillus_toyonensis_HuB4_10__.RAST.CDS.2133 or Bacillus_toyonensis_HuB4_10__.RAST.CDS.5755 or Bacillus_toyonensis_HuB4_10__.RAST.CDS.5289 or Bacillus_toyonensis_HuB4_10__.RAST.CDS.430 or Bacillus_toyonensis_HuB4_10__.RAST.CDS.2809 or Bacillus_toyonensis_HuB4_10__.RAST.CDS.2807 or Bacillus_toyonensis_HuB4_10__.RAST.CDS.1247 or Bacillus_toyonensis_HuB4_10__.RAST.CDS.167 or Bacillus_toyonensis_HuB4_10__.RAST.CDS.120)

22. Transport of Alanine via Pat4
   L-alanine [extracellular space] <=> L-alanine [cytosol]
   Genes: 1053210.3.4770.peg

23. L-alanyl-L-threonine transport via ABC system
   L-alanyl-L-threonine [extracellular space] + ATP [cytosol] + H2O [cytosol] => ADP [cytosol] + L-alanyl-L-threonine [cytosol] + H+ [cytosol] + phosphate [cytosol]
   Genes: (Bacillus_toyonensis_HuB4_10__.RAST.CDS.5294 or Bacillus_toyonensis_HuB4_10__.RAST.CDS.171 or Bacillus_toyonensis_HuB4_10__.RAST.CDS.434 or Bacillus_toyonensis_HuB4_10__.RAST.CDS.5254) or (Bacillus_toyonensis_HuB4_10__.RAST.CDS.79 or Bacillus_toyonensis_HuB4_10__.RAST.CDS.5296 or Bacillus_toyonensis_HuB4_10__.RAST.CDS.5256 or Bacillus_toyonensis_HuB4_10__.RAST.CDS.432 or Bacillus_toyonensis_HuB4_10__.RAST.CDS.1631 or Bacillus_toyonensis_HuB4_10__.RAST.CDS.1517 or Bacillus_toyonensis_HuB4_10__.RAST.CDS.169) or (Bacillus_toyonensis_HuB4_10__.RAST.CDS.5255 or Bacillus_toyonensis_HuB4_10__.RAST.CDS.170 or Bacillus_toyonensis_HuB4_10__.RAST.CDS.5295 or Bacillus_toyonensis_HuB4_10__.RAST.CDS.433) or (Bacillus_toyonensis_HuB4_10__.RAST.CDS.5755 or Bacillus_toyonensis_HuB4_10__.RAST.CDS.2809 or Bacillus_toyonensis_HuB4_10__.RAST.CDS.5289 or Bacillus_toyonensis_HuB4_10__.RAST.CDS.430 or Bacillus_toyonensis_HuB4_10__.RAST.CDS.2807 or Bacillus_toyonensis_HuB4_10__.RAST.CDS.120 or Bacillus_toyonensis_HuB4_10__.RAST.CDS.1247 or Bacillus_toyonensis_HuB4_10__.RAST.CDS.167 or Bacillus_toyonensis_HuB4_10__.RAST.CDS.2098 or Bacillus_toyonensis_HuB4_10__.RAST.CDS.2808 or Bacillus_toyonensis_HuB4_10__.RAST.CDS.1057 or Bacillus_toyonensis_HuB4_10__.RAST.CDS.5635 or Bacillus_toyonensis_HuB4_10__.RAST.CDS.5293 or Bacillus_toyonensis_HuB4_10__.RAST.CDS.5258 or Bacillus_toyonensis_HuB4_10__.RAST.CDS.436 or Bacillus_toyonensis_HuB4_10__.RAST.CDS.5288 or Bacillus_toyonensis_HuB4_10__.RAST.CDS.2133)

24. Alanine-Sodium Symporter
   L-alanine [extracellular space] + Sodium [extracellular space] => L-alanine [cytosol] + Sodium [cytosol]
   Genes: Bacillus_toyonensis_HuB4_10__.RAST.CDS.4884 or Bacillus_toyonensis_HuB4_10__.RAST.CDS.2077 or Bacillus_toyonensis_HuB4_10__.RAST.CDS.4328 or Bacillus_toyonensis_HuB4_10__.RAST.CDS.4318 or Bacillus_toyonensis_HuB4_10__.RAST.CDS.4329

25. arbutin transport via PEP:Pyr PTS
   Arbutin [extracellular space] + Phosphoenolpyruvate [cytosol] => Arbutin 6-phosphate [cytosol] + Pyruvate [cytosol]
   Genes: unknown gene and Bacillus_toyonensis_HuB4_10__.RAST.CDS.236 and Bacillus_toyonensis_HuB4_10__.RAST.CDS.3324 and Bacillus_toyonensis_HuB4_10__.RAST.CDS.236 and Bacillus_toyonensis_HuB4_10__.RAST.CDS.236

26. L-arginine transport via ABC system, EC 3.6.3.21
   L-arginine [extracellular space] + ATP [cytosol] + H2O [cytosol] => ADP [cytosol] + L-arginine [cytosol] + H+ [cytosol] + phosphate [cytosol]
   Genes: 1053210.3.3387_28.peg

27. Y+Lat2 Utilized Transport
   L-arginine [extracellular space] + Ornithine [cytosol] <=> L-arginine [cytosol] + Ornithine [extracellular space]
   Genes: 1053210.3.1519.peg or 1053210.3.5037.peg

28. L arginine transport in via proton symport
   L-arginine [extracellular space] + H+ [extracellular space] => L-arginine [cytosol] + H+ [cytosol]
   Genes: Bacillus_toyonensis_HuB4_10__.RAST.CDS.4879 or Bacillus_toyonensis_HuB4_10__.RAST.CDS.5032 or Bacillus_toyonensis_HuB4_10__.RAST.CDS.2251 or Bacillus_toyonensis_HuB4_10__.RAST.CDS.4821

29. arsenobetaine transport in via ABC system
   Arsenobetaine [extracellular space] + ATP [cytosol] + H2O [cytosol] => ADP [cytosol] + Arsenobetaine [cytosol] + H+ [cytosol] + phosphate [cytosol]
   Genes: (Bacillus_toyonensis_HuB4_10__.RAST.CDS.2033 or Bacillus_toyonensis_HuB4_10__.RAST.CDS.1533) and (Bacillus_toyonensis_HuB4_10__.RAST.CDS.2031 or Bacillus_toyonensis_HuB4_10__.RAST.CDS.1533) and (Bacillus_toyonensis_HuB4_10__.RAST.CDS.1532 or Bacillus_toyonensis_HuB4_10__.RAST.CDS.2032)

30. arsenobetaine transport in via proton symport
   Arsenobetaine [extracellular space] + H+ [extracellular space] <=> Arsenobetaine [cytosol] + H+ [cytosol]
   Genes: Bacillus_toyonensis_HuB4_10__.RAST.CDS.4480

31. arsenite transport via diffusion
   arsenite [extracellular space] <=> arsenite [cytosol]
   Genes: Bacillus_toyonensis_HuB4_10__.RAST.CDS.4182 or Bacillus_toyonensis_HuB4_10__.RAST.CDS.2690 or Bacillus_toyonensis_HuB4_10__.RAST.CDS.4467

32. Arsenate transport via permease
   arsenate [extracellular space] <=> arsenate [cytosol]
   Genes: Bacillus_toyonensis_HuB4_10__.RAST.CDS.4467 or Bacillus_toyonensis_HuB4_10__.RAST.CDS.2690 or Bacillus_toyonensis_HuB4_10__.RAST.CDS.4182

33. L-aspartate reversible transport via proton symport
   L-aspartate [extracellular space] + H+ [extracellular space] <=> L-aspartate [cytosol] + H+ [cytosol]
   Genes: Bacillus_toyonensis_HuB4_10__.RAST.CDS.692 or Bacillus_toyonensis_HuB4_10__.RAST.CDS.997

34. Transport of (R)-3-hydroxybutanoate [extraorganism-cytosol](passive)
   (R)-3-hydroxybutyrate [extracellular space] <=> (R)-3-hydroxybutyrate [cytosol]
   Genes: Bacillus_toyonensis_HuB4_10__.RAST.CDS.1477

35. Biotin transport via ABC system
   ATP [cytosol] + Biotin [extracellular space] + H2O [cytosol] => ADP [cytosol] + Biotin [cytosol] + H+ [cytosol] + phosphate [cytosol]
   Genes: 1053210.3.2813_16.peg or 1053210.3.4130_16.peg

36. butanesulfonate transport via ABC system
   ATP [cytosol] + butanesulfonate [extracellular space] + H2O [cytosol] => ADP [cytosol] + butanesulfonate [cytosol] + H+ [cytosol] + phosphate [cytosol]
   Genes: Bacillus_toyonensis_HuB4_10__.RAST.CDS.2170 and Bacillus_toyonensis_HuB4_10__.RAST.CDS.2169 and Bacillus_toyonensis_HuB4_10__.RAST.CDS.2168

37. Butyrate Transport via Proton Symport, Reversible
   Butyrate [extracellular space] + H+ [extracellular space] <=> Butyrate [cytosol] + H+ [cytosol]
   Genes: Bacillus_toyonensis_HuB4_10__.RAST.CDS.2523

38. Benzamide transport via proton symport
   Benzamide [extracellular space] + H+ [extracellular space] <=> Benzamide [cytosol] + H+ [cytosol]

39. beta-glucuronidase reaction product export Benzoate
   benzoate [cytosol] => benzoate [extracellular space]

40. Calcium transport via proton antiport, irreversible
   calcium(2+) [extracellular space] + H+ [cytosol] => calcium(2+) [cytosol] + H+ [extracellular space]
   Genes: Bacillus_toyonensis_HuB4_10__.RAST.CDS.5044

41. cadmium transport out via ABC system, EC 3.6.3.3, 3.6.3.46
   ATP [cytosol] + Cadmium [cytosol] + H2O [cytosol] => ADP [cytosol] + Cadmium [extracellular space] + H+ [cytosol] + phosphate [cytosol]
   Genes: Bacillus_toyonensis_HuB4_10__.RAST.CDS.2979 or Bacillus_toyonensis_HuB4_10__.RAST.CDS.5053 or Bacillus_toyonensis_HuB4_10__.RAST.CDS.2406

42. cadmium transport out via antiport, reversible
   Cadmium [cytosol] + H+ [extracellular space] + potassium [extracellular space] <=> Cadmium [extracellular space] + H+ [cytosol] + potassium [cytosol]
   Genes: Bacillus_toyonensis_HuB4_10__.RAST.CDS.961

43. potassium transport via uniport reversible (facilitated diffusion)
   potassium [extracellular space] <=> potassium [cytosol]

44. potassium proton antiporter irreversible
   H+ [extracellular space] + potassium [cytosol] => H+ [cytosol] + potassium [extracellular space]
   Genes: Bacillus_toyonensis_HuB4_10__.RAST.CDS.571 or Bacillus_toyonensis_HuB4_10__.RAST.CDS.562 or Bacillus_toyonensis_HuB4_10__.RAST.CDS.3248

45. H+/K+ Gastric/Non-Gastric P-ATPase And ABC ATPase, EC 3.6.3.10, 3.6.3.12
   ATP [cytosol] + H2O [cytosol] + potassium [extracellular space] => ADP [cytosol] + H+ [extracellular space] + potassium [cytosol] + phosphate [cytosol]
   Genes: Bacillus_toyonensis_HuB4_10__.RAST.CDS.20 or Bacillus_toyonensis_HuB4_10__.RAST.CDS.19 or Bacillus_toyonensis_HuB4_10__.RAST.CDS.21

46. Zinc transport out via antiport
   H+ [extracellular space] + potassium [extracellular space] + Zinc [cytosol] <=> H+ [cytosol] + potassium [cytosol] + Zinc [extracellular space]
   Genes: Bacillus_toyonensis_HuB4_10__.RAST.CDS.961

47. zinc transport via ABC system, EC 3.6.3.5
   ATP [cytosol] + H2O [cytosol] + Zinc [extracellular space] => ADP [cytosol] + H+ [cytosol] + phosphate [cytosol] + Zinc [cytosol]
   Genes: Bacillus_toyonensis_HuB4_10__.RAST.CDS.1241 and Bacillus_toyonensis_HuB4_10__.RAST.CDS.3564 and Bacillus_toyonensis_HuB4_10__.RAST.CDS.3565

48. cellobiose transport via PEPPyr PTS
   cellobiose [extracellular space] + Phosphoenolpyruvate [cytosol] => 6-Phospho-beta-D-glucosyl-(1,4)-D-glucose [cytosol] + Pyruvate [cytosol]
   Genes: ((Bacillus_toyonensis_HuB4_10__.RAST.CDS.4448 or Bacillus_toyonensis_HuB4_10__.RAST.CDS.68 or Bacillus_toyonensis_HuB4_10__.RAST.CDS.4454) and (Bacillus_toyonensis_HuB4_10__.RAST.CDS.4449 or Bacillus_toyonensis_HuB4_10__.RAST.CDS.4455 or Bacillus_toyonensis_HuB4_10__.RAST.CDS.70)) or (Bacillus_toyonensis_HuB4_10__.RAST.CDS.4450 or Bacillus_toyonensis_HuB4_10__.RAST.CDS.4456 or Bacillus_toyonensis_HuB4_10__.RAST.CDS.69)

49. L-cysteinylglycine transport via ABC system
   ATP [cytosol] + L-cysteinylglycine [extracellular space] + H2O [cytosol] => ADP [cytosol] + L-cysteinylglycine [cytosol] + H+ [cytosol] + phosphate [cytosol]
   Genes: (Bacillus_toyonensis_HuB4_10__.RAST.CDS.5254 or Bacillus_toyonensis_HuB4_10__.RAST.CDS.434 or Bacillus_toyonensis_HuB4_10__.RAST.CDS.171 or Bacillus_toyonensis_HuB4_10__.RAST.CDS.5294) or (Bacillus_toyonensis_HuB4_10__.RAST.CDS.1517 or Bacillus_toyonensis_HuB4_10__.RAST.CDS.5256 or Bacillus_toyonensis_HuB4_10__.RAST.CDS.1631 or Bacillus_toyonensis_HuB4_10__.RAST.CDS.432 or Bacillus_toyonensis_HuB4_10__.RAST.CDS.169 or Bacillus_toyonensis_HuB4_10__.RAST.CDS.79 or Bacillus_toyonensis_HuB4_10__.RAST.CDS.5296) or (Bacillus_toyonensis_HuB4_10__.RAST.CDS.170 or Bacillus_toyonensis_HuB4_10__.RAST.CDS.433 or Bacillus_toyonensis_HuB4_10__.RAST.CDS.5295 or Bacillus_toyonensis_HuB4_10__.RAST.CDS.5255) or (Bacillus_toyonensis_HuB4_10__.RAST.CDS.2098 or Bacillus_toyonensis_HuB4_10__.RAST.CDS.5635 or Bacillus_toyonensis_HuB4_10__.RAST.CDS.2808 or Bacillus_toyonensis_HuB4_10__.RAST.CDS.1057 or Bacillus_toyonensis_HuB4_10__.RAST.CDS.5293 or Bacillus_toyonensis_HuB4_10__.RAST.CDS.436 or Bacillus_toyonensis_HuB4_10__.RAST.CDS.5258 or Bacillus_toyonensis_HuB4_10__.RAST.CDS.5288 or Bacillus_toyonensis_HuB4_10__.RAST.CDS.2133 or Bacillus_toyonensis_HuB4_10__.RAST.CDS.5755 or Bacillus_toyonensis_HuB4_10__.RAST.CDS.5289 or Bacillus_toyonensis_HuB4_10__.RAST.CDS.430 or Bacillus_toyonensis_HuB4_10__.RAST.CDS.2809 or Bacillus_toyonensis_HuB4_10__.RAST.CDS.2807 or Bacillus_toyonensis_HuB4_10__.RAST.CDS.1247 or Bacillus_toyonensis_HuB4_10__.RAST.CDS.167 or Bacillus_toyonensis_HuB4_10__.RAST.CDS.120)

50. choline transport via proton symport, reversible
   Choline [extracellular space] + H+ [extracellular space] <=> Choline [cytosol] + H+ [cytosol]
   Genes: Bacillus_toyonensis_HuB4_10__.RAST.CDS.4689

51. citrate transport in via proton symport
   Citrate [extracellular space] + H+ [extracellular space] => Citrate [cytosol] + H+ [cytosol]

52. CO2 Transporter via Diffusion
   CO2 [extracellular space] <=> CO2 [cytosol]

53. cobalt transport in/out via permease (no H+)
   Co2+ [cytosol] <=> Co2+ [extracellular space]
   Genes: Bacillus_toyonensis_HuB4_10__.RAST.CDS.1256 or Bacillus_toyonensis_HuB4_10__.RAST.CDS.3362 or Bacillus_toyonensis_HuB4_10__.RAST.CDS.2375

54. Crotono-betaine ABC transport
   ATP [cytosol] + crotonobetaine [extracellular space] + H2O [cytosol] => ADP [cytosol] + crotonobetaine [cytosol] + H+ [cytosol] + phosphate [cytosol]
   Genes: (Bacillus_toyonensis_HuB4_10__.RAST.CDS.2031 or Bacillus_toyonensis_HuB4_10__.RAST.CDS.1533) and (Bacillus_toyonensis_HuB4_10__.RAST.CDS.1532 or Bacillus_toyonensis_HuB4_10__.RAST.CDS.2032) and (Bacillus_toyonensis_HuB4_10__.RAST.CDS.2033 or Bacillus_toyonensis_HuB4_10__.RAST.CDS.1533)

55. Dextrin uptake via ABC transporter
   ATP [cytosol] + Dextrin [extracellular space] + H2O [cytosol] => ADP [cytosol] + Dextrin [cytosol] + H+ [cytosol] + phosphate [cytosol]

56. Gemcitabine (2,2-difluorodeoxycytidine) Purine nucleoside ABC transporter
   ATP [cytosol] + Gemcitabine [extracellular space] + H2O [cytosol] => ADP [cytosol] + Gemcitabine [cytosol] + H+ [cytosol] + phosphate [cytosol]

57. 2,2-Difluorodeoxyuridine export
   2,2-Difluorodeoxyuridine [cytosol] => 2,2-Difluorodeoxyuridine [extracellular space]

58. Deoxyribose transport via ABC system
   ATP [cytosol] + 2-deoxy-D-ribose [extracellular space] + H2O [cytosol] => ADP [cytosol] + 2-deoxy-D-ribose [cytosol] + H+ [cytosol] + phosphate [cytosol]
   Genes: Bacillus_toyonensis_HuB4_10__.RAST.CDS.4861 and (Bacillus_toyonensis_HuB4_10__.RAST.CDS.29 or Bacillus_toyonensis_HuB4_10__.RAST.CDS.4860) and (Bacillus_toyonensis_HuB4_10__.RAST.CDS.4859 or Bacillus_toyonensis_HuB4_10__.RAST.CDS.28) and Bacillus_toyonensis_HuB4_10__.RAST.CDS.4858

Subsystem: Transport, extracellular